output_orthofinder_from_IAI1 (PaulineGHG/aucomana): biotin biosynthesis from 8-amino-7-oxononanoate I
Organism: an organism or community that the file does not name
4 reactions and 3 genes.

1. 7,8-diaminopelargonic acid synthase, PLP-dependent (DAPASYN-RXN)
   S-adenosyl-L-methionine + (8S)-8-amino-7-oxononanoate ⇌ S-adenosyl-4-methylsulfanyl-2-oxobutanoate + (7R,8S)-diaminononanoate  (cytosol)
   Genes: SF0725

2. dethiobiotin synthetase (DETHIOBIOTIN-SYN-RXN)
   (7R,8S)-diaminononanoate + CO2 + ATP → dethiobiotin + phosphate + ADP + 3 H+  (cytosol)
   Genes: SF0728

3. biotin synthase (RXN-17472)
   S-adenosyl-L-methionine + a sulfurated + dethiobiotin + 2 a reduced [2Fe-2S] ferredoxin + H+ → an unsulfurated + 4,5-secobiotin + 5'-deoxyadenosine + L-methionine + 2 an oxidized [2Fe-2S] ferredoxin  (cytosol)
   Genes: SF0724

4. biotin synthase (RXN-17473)
   S-adenosyl-L-methionine + 4,5-secobiotin → biotin + 5'-deoxyadenosine + L-methionine + H+  (cytosol)
   Genes: SF0724

Genes: SF0725, SF0728, SF0724